Glycolysis / Gluconeogenesis in an organism or community that the file does not name
Subsystem of SRR9206441.asm1 (Gibbons-Lab/2021_microbiome_course_data), a genome-scale metabolic model of an organism or community that the file does not name. It holds 28 reactions and 37 genes.
The model file names no subsystems; reactions are grouped by the subsystem or pathway that their identifiers have in BiGG, VMH, KEGG or MetaCyc, so a group may be only a fragment of its pathway.

1. Alcohol dehydrogenase (ethanol, NADP), EC 1.1.1.1, 1.1.1.184, 1.1.1.2, 1.1.1.21, 1.1.1.71
   Ethanol + NADP+ <-> Acetaldehyde + H+ + NADPH  (cytosol)
   Genes: k141_2600_2 or k141_714_4

2. Enolase, EC 4.2.1.11
   D-Glycerate 2-phosphate <-> H2O + Phosphoenolpyruvate  (cytosol)
   Genes: k141_2057_1

3. Pyruvate kinase, EC 2.7.1.40
   ADP + H+ + Phosphoenolpyruvate -> ATP + Pyruvate  (cytosol)
   Genes: k141_1612_3 or k141_260_5

4. L-lactate dehydrogenase, EC 1.1.1.27
   L-Lactate + NAD+ <-> H+ + NADH + Pyruvate  (cytosol)
   Genes: k141_1027_1

5. Pyruvate dehydrogenase, EC 1.2.1.51, 1.2.4.1, 1.8.1.4, 2.3.1.12
   CoA + NAD+ + Pyruvate -> Acetyl-CoA + CO2 + NADH  (cytosol)
   Genes: k141_1394_2 or k141_43_5 or (k141_1037_5 and k141_599_1) or (k141_43_5 and k141_599_1) or (k141_599_1 and k141_654_2)

6. Pyruvate-ferredoxin oxidoreductase, EC 1.2.7.1, 1.2.7.11
   CoA + 2 Oxidized ferredoxin + Pyruvate -> Acetyl-CoA + CO2 + 2 Reduced ferredoxin + H+  (cytosol)
   Genes: k141_1305_1 or (k141_1142_1 and k141_1305_1 and k141_2202_3)

7. Glucose-1-phosphatase, EC 3.1.3.10
   D-Glucose 1-phosphate + H2O -> D-Glucose + Phosphate  (cytosol)
   Genes: k141_2459_5

8. Aldose 1-epimerase (glucose)
   D-Glucose (glc__bD_c) <-> D-Glucose (glc__D_c)  (cytosol)
   Genes: k141_2305_2

9. GalMr_2
   Alpha D-glucose <-> D-Glucose  (cytosol)
   Genes: k141_402_1

10. Hexokinase (D-glucose:ATP), EC 2.7.1.1, 2.7.1.2
   ATP + D-Glucose -> ADP + D-Glucose 6-phosphate + H+  (cytosol)
   Genes: k141_1350_2 or k141_2115_1 or k141_2120_1 or k141_371_2

11. Glucose-6-phosphate phosphatase, EC 3.1.3.58, 3.1.3.9
   D-Glucose 6-phosphate + H2O -> D-Glucose + Phosphate  (cytosol)
   Genes: k141_2115_1

12. Glucose-6-phosphate isomerase, EC 5.3.1.9
   D-Glucose 6-phosphate <-> D-Fructose 6-phosphate  (cytosol)
   Genes: k141_2310_1

13. Glucose 6 phosphate isomerase, EC 5.3.1.9
   Beta D glucose 6 phosphate <-> D-Fructose 6-phosphate  (cytosol)
   Genes: k141_2310_1

14. Phosphofructokinase, EC 2.7.1.11
   ATP + D-Fructose 6-phosphate -> ADP + D-Fructose 1,6-bisphosphate + H+  (cytosol)
   Genes: k141_1612_5 or k141_2200_1 or k141_2620_2

15. Fructose-bisphosphate aldolase, EC 4.1.2.13
   D-Fructose 1,6-bisphosphate <-> Dihydroxyacetone phosphate + Glyceraldehyde 3-phosphate  (cytosol)
   Genes: k141_593_2

16. Triose-phosphate isomerase, EC 5.3.1.1
   Dihydroxyacetone phosphate <-> Glyceraldehyde 3-phosphate  (cytosol)
   Genes: k141_603_1 or k141_838_1

17. Glyceraldehyde-3-phosphate dehydrogenase, EC 1.2.1.12, 1.2.1.59
   Glyceraldehyde 3-phosphate + NAD+ + Phosphate <-> 3-Phospho-D-glyceroyl phosphate + H+ + NADH  (cytosol)
   Genes: k141_2675_2

18. Phosphoglycerate kinase, EC 2.7.2.3
   3-Phospho-D-glycerate + ATP <-> 3-Phospho-D-glyceroyl phosphate + ADP  (cytosol)
   Genes: k141_603_1

19. Fructose-bisphosphatase, EC 3.1.3.11
   D-Fructose 1,6-bisphosphate + H2O -> D-Fructose 6-phosphate + Phosphate  (cytosol)
   Genes: k141_2459_5 or k141_2655_2 or k141_46_2

20. Glucose-6-phosphateisomerase,glycosome
   Alpha-D-glucose 6 phosphate <-> D-Fructose 6-phosphate  (cytosol)
   Genes: k141_2310_1

21. Glycine-cleavage complex, EC 1.8.1.4
   Dihydrolipolprotein H2S2X + NAD+ -> H+ + Lipoylprotein S2X + NADH  (cytosol)
   Genes: k141_1037_5 or k141_43_5 or (k141_2258_1 and k141_43_5)

22. Glucose-1-phosphate adenylyltransferase, EC 2.7.7.27
   ATP + D-Glucose 1-phosphate + H+ -> ADPglucose + Diphosphate  (cytosol)
   Genes: k141_2709_40

23. Glucokinase/hexokinase (glc-A)
   ATP + Alpha D-glucose -> ADP + Alpha-D-glucose 6 phosphate + H+  (cytosol)
   Genes: k141_2120_1

24. Phosphoglucomutase, EC 5.4.2.2, 5.4.2.5
   D-Glucose 1-phosphate <-> Alpha-D-glucose 6 phosphate  (cytosol)
   Genes: k141_898_3

25. Phosphoenolpyruvate carboxykinase (GTP), EC 4.1.1.32
   GTP + Oxaloacetate -> CO2 + GDP + Phosphoenolpyruvate  (cytosol)
   Genes: k141_2313_2

26. Phosphoglycerate mutase, EC 5.4.2.1, 5.4.2.11, 5.4.2.12
   D-Glycerate 2-phosphate <-> 3-Phospho-D-glycerate  (cytosol)
   Genes: k141_486_2

27. 1,4-alpha-glucan branching enzyme (glycogen -> bglycogen), EC 2.4.1.18
   Glycogen C6H10O5 -> Branching glycogen  (cytosol)
   Genes: k141_2668_1

28. Glycogen debranching enzyme (bglycogen -> glycogen), EC 2.4.1.18
   Branching glycogen -> Glycogen C6H10O5  (cytosol)

Genes: k141_2600_2, k141_714_4, k141_2057_1, k141_593_2, k141_2459_5, k141_2655_2, k141_46_2, k141_2310_1, k141_2115_1, k141_2305_2, k141_2675_2, k141_1037_5, k141_43_5, k141_2258_1, k141_2668_1, k141_2709_40, k141_2120_1, k141_402_1, k141_1350_2, k141_371_2, k141_1027_1, k141_1394_2, k141_599_1, k141_654_2, k141_2313_2, k141_1612_5, k141_2200_1, k141_2620_2, k141_898_3, k141_603_1, k141_486_2, k141_1305_1, k141_1142_1, k141_2202_3, k141_1612_3, k141_260_5, k141_838_1